Rubisco shunt in Lachnobacterium bovis NK4B19
Subsystem of Lachnobacterium_bovis_NK4B19_[LacbovNK4B19_FD]-draft (thh32/MiMiC2), a genome-scale metabolic model of Lachnobacterium bovis NK4B19. It holds 21 reactions and 5 genes.

1. 2-phospho-D-glycerate hydro-lyase (phosphoenolpyruvate-forming), EC 4.2.1.11
   2-Phospho-D-glycerate ⇌ H2O + Phosphoenolpyruvate  (cytosol)
   Genes: scaffold00001_145650_146897
   KEGG R00658; MetaNetX MNXR97932

2. ATP:pyruvate 2-O-phosphotransferase, EC 2.7.1.40
   H+ + ADP + Phosphoenolpyruvate → Pyruvate + ATP  (cytosol)
   Genes: scaffold00064_3470_4882
   KEGG R00200; MetaNetX MNXR103371

3. GTP:pyruvate 2-O-phosphotransferase, EC 2.7.1.40
   H+ + Phosphoenolpyruvate + GDP → Pyruvate + GTP  (cytosol)
   Genes: scaffold00064_3470_4882
   KEGG R00430; MetaNetX MNXR100460

4. CTP:pyruvate 2-O-phosphotransferase, EC 2.7.1.40
   H+ + Phosphoenolpyruvate + CDP → Pyruvate + CTP  (cytosol)
   Genes: scaffold00064_3470_4882
   KEGG R00572; MetaNetX MNXR103373

5. UTP:pyruvate 2-O-phosphotransferase, EC 2.7.1.40
   H+ + Phosphoenolpyruvate + UDP → Pyruvate + UTP  (cytosol)
   Genes: scaffold00064_3470_4882
   KEGG R00659; MetaNetX MNXR103372

6. ITP:pyruvate 2-O-phosphotransferase, EC 2.7.1.40
   H+ + Phosphoenolpyruvate + IDP → Pyruvate + ITP  (cytosol)
   Genes: scaffold00064_3470_4882
   KEGG R00724; MetaNetX MNXR103374

7. dATP:pyruvate 2-O-phosphotransferase, EC 2.7.1.40
   H+ + Phosphoenolpyruvate + dADP → Pyruvate + dATP  (cytosol)
   Genes: scaffold00064_3470_4882
   KEGG R01138; MetaNetX MNXR97145

8. dGTP:pyruvate 2-O-phosphotransferase, EC 2.7.1.40
   H+ + Phosphoenolpyruvate + dGDP → Pyruvate + dGTP  (cytosol)
   Genes: scaffold00064_3470_4882
   KEGG R01858; MetaNetX MNXR95613

9. NTP:pyruvate O2-phosphotransferase, EC 2.7.1.40
   H+ + Phosphoenolpyruvate + NDP → Pyruvate + NTP  (cytosol)
   Genes: scaffold00064_3470_4882
   KEGG R02320; MetaNetX MNXR107441

10. 2-Phospho-D-glycerate 2,3-phosphomutase, EC 5.4.2.12
   2-Phospho-D-glycerate ⇌ 3-Phosphoglycerate  (cytosol)
   Genes: scaffold00005_10415_11953
   KEGG R01518; MetaNetX MNXR102547

11. 3-Phospho-D-erythronate hydro-lyase, EC 4.2.1.11
   3-Phospho-D-erythronate ⇌ H2O + Phosphoenol-4-deoxy-3-tetrulosonate  (cytosol)
   Genes: scaffold00001_145650_146897
   KEGG R04206; MetaNetX MNXR108733

12. D-Fructose 6-phosphate:D-glyceraldehyde-3-phosphate glycolaldehyde transferase, EC 2.2.1.1
   D-fructose-6-phosphate + Glyceraldehyde3-phosphate ⇌ D-Xylulose5-phosphate + D-Erythrose4-phosphate  (cytosol)
   Genes: scaffold00015_43513_42599
   KEGG R01067; MetaNetX MNXR106812

13. Sedoheptulose-7-phosphate:D-glyceraldehyde-3-phosphate glycolaldehyde transferase, EC 2.2.1.1
   Glyceraldehyde3-phosphate + Sedoheptulose7-phosphate ⇌ ribose-5-phosphate + D-Xylulose5-phosphate  (cytosol)
   Genes: scaffold00015_43513_42599
   MetaNetX MNXR107105

14. sedoheptulose-7-phosphate:D-glyceraldehyde-3-phosphate glycolaldehydetransferase, EC 2.2.1.1
   ribose-5-phosphate + Aminofructose 6-phosphate ⇌ Sedoheptulose7-phosphate + Iminoerythrose 4-phosphate  (cytosol)
   Genes: scaffold00015_43513_42599
   MetaNetX MNXR110376

15. sedoheptulose-7-phosphate:D-glyceraldehyde-3-phosphate glyceronetransferase, EC 2.2.1.2
   Glyceraldehyde3-phosphate + Sedoheptulose7-phosphate ⇌ D-fructose-6-phosphate + D-Erythrose4-phosphate  (cytosol)
   Genes: scaffold00015_45195_44563
   KEGG R08575; MetaNetX MNXR112107

16. beta-D-Fructose 6-phosphate:D-glyceraldehyde-3-phosphate glycolaldehyde transferase, EC 2.2.1.1
   Glyceraldehyde3-phosphate + 6-O-phosphonato-beta-D-fructofuranose ⇌ D-Xylulose5-phosphate + D-Erythrose4-phosphate  (cytosol)
   Genes: scaffold00015_43513_42599

17. D-xylulose-5-phosphate:thiamin diphosphate glycolaldehydetransferase, EC 2.2.1.1
   TPP + D-Xylulose5-phosphate ⇌ Glyceraldehyde3-phosphate + 2-(1,2-Dihydroxyethyl)-TPP  (cytosol)
   Genes: scaffold00015_43513_42599
   KEGG R06861; MetaNetX MNXR110598

18. Sedoheptulose-7-phosphate:D-glyceraldehyde-3-phosphate glycolaldehyde transferase, EC 2.2.1.1
   Glyceraldehyde3-phosphate + Sedoheptulose7-phosphate ⇌ D-Xylulose5-phosphate + alpha-D-Ribose 5-phosphate  (cytosol)
   Genes: scaffold00015_43513_42599

19. sedoheptulose-7-phosphate:D-glyceraldehyde-3-phosphate glycolaldehydetransferase, EC 2.2.1.1
   Aminofructose 6-phosphate + alpha-D-Ribose 5-phosphate ⇌ Sedoheptulose7-phosphate + Iminoerythrose 4-phosphate  (cytosol)
   Genes: scaffold00015_43513_42599

20. D-Sedoheptulose-7-phosphate:thiamin diphosphate glycolaldehydetransferase, EC 2.2.1.1
   TPP + Sedoheptulose7-phosphate ⇌ ribose-5-phosphate + 2-(1,2-Dihydroxyethyl)-TPP  (cytosol)
   Genes: scaffold00015_43513_42599
   MetaNetX MNXR110600

21. D-Sedoheptulose-7-phosphate:thiamin diphosphate glycolaldehydetransferase, EC 2.2.1.1
   TPP + Sedoheptulose7-phosphate ⇌ 2-(1,2-Dihydroxyethyl)-TPP + alpha-D-Ribose 5-phosphate  (cytosol)
   Genes: scaffold00015_43513_42599